Lactobacillus gallinarum strain An115 (Tjmoutinho/Lactobacillus): Arginine and proline metabolism
Organism: Lactobacillus gallinarum
12 reactions and 9 genes.
The model file names no subsystems; reactions are grouped by the subsystem or pathway that their identifiers have in BiGG, VMH, KEGG or MetaCyc, so a group may be only a fragment of its pathway.

1. Creatinine iminohydrolase, EC 3.5.4.1, 3.5.4.21
   H2O + H+ + Creatinine <=> NH3 + N-Methylhydantoin  (cytosol)
   Genes: 52242_._7_._peg_._926

2. L-ornithine carboxy-lyase (putrescine-forming), EC 4.1.1.17
   Ornithine + H+ => CO2 + Putrescine  (cytosol)
   Genes: 52242_._7_._peg_._1912 or 52242_._7_._peg_._744

3. 1-Pyrroline-4-hydroxy-2-carboxylate aminohydrolase (decyclizing), EC 3.5.4.22
   NH3 + 2,5-Dioxopentanoate => H2O + H+ + 1-Pyrroline-4-hydroxy-2-carboxylate  (cytosol)
   Genes: 52242_._7_._peg_._924

4. L-glutamate 5-semialdehyde dehydratase (spontaneous)
   L-Glutamate5-semialdehyde => H2O + H+ + 1-Pyrroline-5-carboxylate  (cytosol)

5. L-Proline:NADP+ 5-oxidoreductase, EC 1.5.1.2
   NADP + L-Proline <=> NADPH + 2 H+ + 1-Pyrroline-5-carboxylate  (cytosol)
   Genes: 52242_._7_._peg_._425

6. L-Proline:NAD+ 5-oxidoreductase, EC 1.5.1.2
   NAD + L-Proline <=> NADH + 2 H+ + 1-Pyrroline-5-carboxylate  (cytosol)
   Genes: 52242_._7_._peg_._425

7. gamma-glutamyl-gamma aminobutyric acid dehydrogenase, EC 1.2.1.-
   H2O + NADP + gamma-glutamyl-gamma-butyraldehyde => NADPH + 2 H+ + gamma-Glutamyl-GABA  (cytosol)
   Genes: 52242_._7_._peg_._750

8. L-Arginine iminohydrolase, EC 3.5.3.6
   H2O + L-Arginine => NH3 + Citrulline  (cytosol)
   Genes: 52242_._7_._peg_._1693 or 52242_._7_._peg_._1693

9. 4-aminobutanal:NAD+ 1-oxidoreductase, EC 1.2.1.-, 1.2.1.19, 1.2.1.3
   H2O + NAD + 4-Aminobutanal => NADH + 2 H+ + GABA  (cytosol)
   Genes: 52242_._7_._peg_._750

10. rxn05126, EC 1.2.1.-
   H2O + NAD + gamma-glutamyl-gamma-butyraldehyde => NADH + 2 H+ + gamma-Glutamyl-GABA  (cytosol)
   Genes: 52242_._7_._peg_._750

11. N2-succinyl-L-arginine iminohydrolase (decarboxylating), EC 2.6.1.69, 3.5.3.23
   2 H2O + 2 H+ + N2-Succinyl-L-arginine => CO2 + 2 NH3 + N2-Succinyl-L-ornithine  (cytosol)
   Genes: 52242_._7_._peg_._1693

12. Carbamoyl-phosphate:L-ornithine carbamoyltransferase, EC 2.1.3.3
   Ornithine + Carbamoylphosphate => Phosphate + H+ + Citrulline  (cytosol)
   Genes: 52242_._7_._peg_._1694 or 52242_._7_._peg_._1695

Genes: 52242_._7_._peg_._926, 52242_._7_._peg_._1912, 52242_._7_._peg_._744, 52242_._7_._peg_._924, 52242_._7_._peg_._750, 52242_._7_._peg_._1693, 52242_._7_._peg_._425, 52242_._7_._peg_._1694, 52242_._7_._peg_._1695